JX_bin_12_pep (JianfengLiu1/Biohydrogen_GEMs_iMeta): PHAs Metabolism
Organism: an organism or community that the file does not name
4 reactions.
The model file names no subsystems; reactions are grouped by the subsystem or pathway that their identifiers have in BiGG, VMH, KEGG or MetaCyc, so a group may be only a fragment of its pathway.

reaction | equation | compartment | EC | gene rule | PMID
ACSPHAC100: R 3 Hydroxyacid Acyl CoA Synthetase  C100 | 3 hydroxydecanoic acid + ATP + Coenzyme A => (R)-Hydroxydecanoyl-CoA + AMP + Diphosphate | cytosol | - | - | -
RHACOAR100: 3R  3 Hydroxyacyl CoANADP oxidoreductase | 3-Oxodecanoyl-CoA + H+ + Nicotinamide adenine dinucleotide phosphate - reduced <=> (R)-Hydroxydecanoyl-CoA + Nicotinamide adenine dinucleotide phosphate | cytosol | 1.1.1.36 | - | -
ACSPHAC101: R 3 Hydroxyacid Acyl CoA Synthetase  C101 | 3 Hydroxy 4Z decenic acid + ATP + Coenzyme A => 3 Hydroxy 4Z decenoyl CoA + AMP + Diphosphate | cytosol | - | - | -
RECOAH26: 3 hydroxyacyl Coa dehydratase   R  3 hydroxy  4Z  decenyl CoA | 3 Hydroxy 4Z decenoyl CoA <=> 2 trans 4 cis decadienoyl CoA + H2O | cytosol | - | - | -